Glutathione metabolism in Saccharomyces cerevisiae S288C
Subsystem of The Consensus Genome-Scale Metabolic Model of Yeast (hongzhonglu/digital_cell_course), a genome-scale metabolic model of Saccharomyces cerevisiae S288C. It holds 9 reactions and 17 genes.

1. hydrogen peroxide reductase (thioredoxin) (r_0552), EC 1.11.1.15
   H+ + hydrogen peroxide + TRX1 → 2 H2O + TRX1 disulphide  (peroxisome)
   Genes: (TRX2 and AHP1) or (TRX1 and AHP1)
   Evidence: PMID 14640681
   Note: MetaNetX ID curated (PR #220) | model.S(608,437) curated (PR #222)

2. thioredoxin reductase (NADPH) (r_1038), EC 1.8.1.9
   NADPH + TRX1 disulphide → NADP(+) + TRX1  (cytoplasm)
   Genes: (TRR1 and TRX2) or (TRR1 and TRX1) or TRR1
   Note: alternative MetaNetX ID MNXR137353 (PR #220) | model.S(601,796) curated (PR #222)

3. L-cysteinylglycine dipeptidase (r_4214), EC 3.4.13.-
   H2O + L-cysteinylglycine ⇌ L-cysteine + L-glycine  (cytoplasm)
   Genes: DUG1
   Note: added after new annotation (PR #142)

4. Cys-Gly metallodipeptidase DUG1 (EC 3.4.13.-) (Deficient in utilization of glutathione protein 1) (GSH degradosomal complex subunit DUG1) (r_4215)
   H2O + R-S-Cysteinylglycine ⇌ L-glycine + S-Substituted L-cysteine  (cytoplasm)
   Genes: DUG1
   Note: added after new annotation (PR #142)

5. S-adenosylmethioninamine:cadaverine 3-aminopropyltransferase (r_4752), EC 2.5.1.16
   S-adenosylmethioninamine + cadaverine → 5'-S-methyl-5'-thioadenosine + H+ + aminopropylcadaverine  (cytoplasm)
   Genes: SPE3 or SPE4
   Note: New rxns from databases curation (PR #304)

6. glutathione oxidoreductase (r_0481), EC 1.8.1.7
   glutathione disulfide + H+ + NADPH → 2 glutathione + NADP(+)  (cytoplasm)
   Genes: (GRX1 and GLR1) or (GRX3 and GLR1) or (GRX2 and GLR1) or (GRX4 and GLR1)

7. glutathione peridoxase (r_0483), EC 1.11.1.15, 1.11.1.9
   2 glutathione + hydrogen peroxide → glutathione disulfide + 2 H2O  (cytoplasm)
   Genes: URE2 or GPX2 or GRX1 or GRX2 or HYR1 or GPX1
   Note: rxnDirection curated (PR #227)

8. glutathione oxidoreductase (r_0482), EC 1.8.1.7
   glutathione disulfide + H+ + NADPH → 2 glutathione + NADP(+)  (mitochondrion)
   Genes: GRX5 and GLR1
   Evidence: PMID 14672937

9. glutathione peroxidase, mitochondria (r_0484)
   2 glutathione + hydrogen peroxide → glutathione disulfide + 2 H2O  (mitochondrion)
   Genes: GRX5
   Evidence: PMID 12138088
   Note: rxnDirection curated (PR #227)